A KEGG organism pathway
Organism: Candidatus Filomicrobium marinum W (Prokaryotes > Bacteria > Alphaproteobacteria > Filomicrobium)
Projected from a reference pathway through KEGG orthologs, so not all of it need apply to this organism.

Reaction sequence 1:
(1) L-Aspartate => 4-Phospho-L-aspartate. ATP + L-Aspartate <=> ADP + 4-Phospho-L-aspartate (R00480, EC 2.7.2.4). Catalysed by aspartate kinase: lysC (BN1229_v1_1254).
(2) 4-Phospho-L-aspartate => L-Aspartate 4-semialdehyde. L-Aspartate 4-semialdehyde + Orthophosphate + NADP+ <=> 4-Phospho-L-aspartate + NADPH + H+ (R02291, EC 1.2.1.11). Catalysed by aspartate-semialdehyde dehydrogenase: asd (BN1229_v1_0884).
(3) L-Aspartate 4-semialdehyde => (2S,4S)-4-Hydroxy-2,3,4,5-tetrahydrodipicolinate. L-Aspartate 4-semialdehyde + Pyruvate <=> (2S,4S)-4-Hydroxy-2,3,4,5-tetrahydrodipicolinate + H2O (R10147, EC 4.3.3.7). Catalysed by 4-hydroxy-tetrahydrodipicolinate synthase: dapA (BN1229_v1_3024).
(4) (2S,4S)-4-Hydroxy-2,3,4,5-tetrahydrodipicolinate => 2,3,4,5-Tetrahydrodipicolinate. 2,3,4,5-Tetrahydrodipicolinate + NAD+ + H2O <=> (2S,4S)-4-Hydroxy-2,3,4,5-tetrahydrodipicolinate + NADH + H+ (R04198, EC 1.17.1.8). Catalysed by 4-hydroxy-tetrahydrodipicolinate reductase: dapB (BN1229_v1_0893). Alternatively: 2,3,4,5-Tetrahydrodipicolinate + NADP+ + H2O <=> (2S,4S)-4-Hydroxy-2,3,4,5-tetrahydrodipicolinate + NADPH + H+ (R04199, EC 1.17.1.8). Catalysed by 4-hydroxy-tetrahydrodipicolinate reductase: dapB.
(5) 2,3,4,5-Tetrahydrodipicolinate => N-Succinyl-2-L-amino-6-oxoheptanedioate. Succinyl-CoA + 2,3,4,5-Tetrahydrodipicolinate + H2O <=> CoA + N-Succinyl-2-L-amino-6-oxoheptanedioate (R04365, EC 2.3.1.117). Catalysed by 2,3,4,5-tetrahydropyridine-2,6-dicarboxylate N-succinyltransferase: dapD (BN1229_v1_1337).
(6) N-Succinyl-2-L-amino-6-oxoheptanedioate <=> N-Succinyl-LL-2,6-diaminoheptanedioate. N-Succinyl-LL-2,6-diaminoheptanedioate + 2-Oxoglutarate <=> N-Succinyl-2-L-amino-6-oxoheptanedioate + L-Glutamate (R04475, EC 2.6.1.17). Catalysed by acetylornithine/N-succinyldiaminopimelate aminotransferase: argD (BN1229_v1_1324).
(7) N-Succinyl-LL-2,6-diaminoheptanedioate => LL-2,6-Diaminoheptanedioate. N-Succinyl-LL-2,6-diaminoheptanedioate + H2O <=> Succinate + LL-2,6-Diaminoheptanedioate (R02734, EC 3.5.1.18). Catalysed by succinyl-diaminopimelate desuccinylase: dapE (BN1229_v1_1335).
(8) LL-2,6-Diaminoheptanedioate <=> meso-2,6-Diaminoheptanedioate (R02735, EC 5.1.1.7). Catalysed by diaminopimelate epimerase: dapF (BN1229_v1_0877).
(9) meso-2,6-Diaminoheptanedioate => L-Lysine. meso-2,6-Diaminoheptanedioate <=> L-Lysine + CO2 (R00451, EC 4.1.1.20). Catalysed by diaminopimelate decarboxylase: lysA (BN1229_v1_1342).

Further reactions:
* meso-2,6-Diaminoheptanedioate => UDP-N-acetylmuramoyl-L-alanyl-gamma-D-glutamyl-meso-2,6-diaminopimelate. ATP + UDP-N-acetylmuramoyl-L-alanyl-D-glutamate + meso-2,6-Diaminoheptanedioate <=> ADP + Orthophosphate + UDP-N-acetylmuramoyl-L-alanyl-gamma-D-glutamyl-meso-2,6-diaminopimelate (R02788, EC 6.3.2.13). Catalysed by UDP-N-acetylmuramoyl-L-alanyl-D-glutamate--2,6-diaminopimelate ligase: murE (BN1229_v1_3981).
* UDP-N-acetylmuramoyl-L-alanyl-gamma-D-glutamyl-meso-2,6-diaminopimelate => UDP-N-acetylmuramoyl-L-alanyl-D-glutamyl-6-carboxy-L-lysyl-D-alanyl-D-alanine. ATP + UDP-N-acetylmuramoyl-L-alanyl-gamma-D-glutamyl-meso-2,6-diaminopimelate + D-Alanyl-D-alanine <=> ADP + Orthophosphate + UDP-N-acetylmuramoyl-L-alanyl-D-glutamyl-6-carboxy-L-lysyl-D-alanyl-D-alanine (R04617, EC 6.3.2.10). Catalysed by UDP-N-acetylmuramoyl-tripeptide--D-alanyl-D-alanine ligase: BN1229_v1_3982.
* L-Homoserine <=> L-Aspartate 4-semialdehyde. L-Homoserine + NAD+ <=> L-Aspartate 4-semialdehyde + NADH + H+ (R01773, EC 1.1.1.3). Catalysed by homoserine dehydrogenase: hom (BN1229_v1_0516).
* L-Homoserine <=> L-Aspartate 4-semialdehyde. L-Homoserine + NADP+ <=> L-Aspartate 4-semialdehyde + NADPH + H+ (R01775, EC 1.1.1.3). Catalysed by homoserine dehydrogenase: hom.

Name of this pathway: Lysine biosynthesis - Candidatus Filomicrobium marinum W
KEGG pathway fil00300
Class: Metabolism > Amino acid metabolism

Modules complete in this genome:
* Lysine biosynthesis, succinyl-DAP pathway, aspartate => lysine (M00016)
